Naphthalene degradation - Pseudomonas putida HB3267
KEGG pathway ppuh00626
Organism: Pseudomonas putida HB3267 (Prokaryotes > Bacteria > other Gammaproteobacteria > Pseudomonas)
Genes are placed on KEGG's reference pathway by orthology. The organism may not use every step.
Class: Metabolism > Xenobiotics biodegradation and metabolism

Reactions
1-Hydroxymethylnaphthalene => 1-Naphthaldehyde. 1-Hydroxymethylnaphthalene + NAD+ <=> 1-Naphthaldehyde + NADH + H+ (R06917, EC 1.1.1.1). Catalysed by S-(hydroxymethyl)glutathione dehydrogenase / alcohol dehydrogenase: B479_06130; alcohol dehydrogenase, propanol-preferring: B479_16535.
(2-Naphthyl)methanol => 2-Naphthaldehyde. (2-Naphthyl)methanol + NAD+ <=> 2-Naphthaldehyde + NADH + H+ (R06927, EC 1.1.1.1). Catalysed by S-(hydroxymethyl)glutathione dehydrogenase / alcohol dehydrogenase: B479_06130; alcohol dehydrogenase, propanol-preferring: B479_16535.
